Pathway: Oxidative phosphorylation - Methylomonas sp. EFPC1
KEGG pathway meep00190
Organism: Methylomonas sp. EFPC1 (Prokaryotes > Bacteria > other Gammaproteobacteria > Methylomonas)
The steps and any description are KEGG's general ones. This genome's genes are matched to them by orthology.
Only part of this genome's gene assignments is listed here.
Class: Metabolism > Energy metabolism

Reactions:
* Succinate + Quinone => Fumarate + Hydroquinone. Quinone + Succinate <=> Hydroquinone + Fumarate (R02164, EC 1.3.5.1). Catalysed by succinate dehydrogenase cytochrome b subunit: sdhC (JWZ98_07730); succinate dehydrogenase membrane anchor subunit: sdhD (JWZ98_07735).
* Ubiquinone + NADH + H+ => Ubiquinol + NAD+. Ubiquinone + NADH + H+ + 4 H+ <=> Ubiquinol + NAD+ + 4 H+ (R11945, EC 7.1.1.2). Catalysed by NADH-quinone oxidoreductase subunit M: JWZ98_21945, JWZ98_21970.

Other genes on the map:
* petA (JWZ98_02285): ubiquinol-cytochrome c reductase iron-sulfur subunit [K00411; EC 7.1.1.8]
* cydX (JWZ98_12400): cytochrome bd-I ubiquinol oxidase subunit X [K00424; EC 7.1.1.7]
* cydB (JWZ98_02410): cytochrome bd ubiquinol oxidase subunit II [K00426; EC 7.1.1.7]
* cydB (JWZ98_12405): cytochrome bd ubiquinol oxidase subunit II [K00426; EC 7.1.1.7]
* ppk1 (JWZ98_11545): polyphosphate kinase [K00937; EC 2.7.4.1]
* JWZ98_19990: F0F1 ATP synthase subunit A [K02108]
* JWZ98_19975: F0F1 ATP synthase subunit delta [K02109]
* atpE (JWZ98_22265): F0F1 ATP synthase subunit C [K02110]
* JWZ98_16905: cytochrome C oxidase subunit II [K02275; EC 7.1.1.9]
* ppk2 (JWZ98_07985): polyphosphate kinase [K22468; EC 2.7.4.34]

Modules complete in this genome:
* Succinate dehydrogenase, prokaryotes (M00149)
* Cytochrome bc1 complex respiratory unit (M00151)
* Cytochrome c oxidase, prokaryotes (M00155)
* F-type ATPase, prokaryotes and chloroplasts (M00157)
